Glycerophospholipid metabolism in Staphylococcus aureus M0250 (part 2 of 2)
Subsystem of AGORA2 Staphylococcus aureus M0250, a genome-scale metabolic model of Staphylococcus aureus M0250, version 2.01. It holds 160 reactions and 22 genes.

83. isopentadecanoyl-glycerol-3-phosphate O-acyltransferase (G3PATI15), EC 2.3.1.15
   Glycerol 3-phosphate + proton + fa3coa,Iso-C15:0 CoA Isopentadecanoyl-CoA → 1-isopentadecanoyl-sn-glycerol 3-phosphate (13-methyl-tetradecanoyl, iso-C15) + Coenzyme A  (cytosol)
   Genes: UGK_RS14770 and UGK_RS15395

84. isopentadecanoyl-1-acylglycerol-3-phosphate O-acyltransferase (ACOAAGPATI15), EC 2.3.1.51
   1-isopentadecanoyl-sn-glycerol 3-phosphate (13-methyl-tetradecanoyl, iso-C15) + fa3coa,Iso-C15:0 CoA Isopentadecanoyl-CoA → Coenzyme A + proton + 1,2-diisopentadecanoyl-sn-glycerol 3-phosphate (13-methyl-tetradecanoyl, iso-C15)  (cytosol)
   Genes: UGK_RS17510

85. isopentadecanoyl-phosphatidate cytidylyltransferase (DASYNI15), EC 2.7.7.41
   CTP + proton + 1,2-diisopentadecanoyl-sn-glycerol 3-phosphate (13-methyl-tetradecanoyl, iso-C15) → CDP-1,2-diisopentadecanoylglycerol (13-methyl-tetradecanoyl, iso-C15) + Diphosphate  (cytosol)
   Genes: UGK_RS14935

86. isopentadecanoyl-CDPdiacylglycerolsn-glycerol-3-phosphate 3-phosphatidyltransferase (PGSAI15), EC 2.7.8.5
   CDP-1,2-diisopentadecanoylglycerol (13-methyl-tetradecanoyl, iso-C15) + Glycerol 3-phosphate → CMP + proton + Phosphatidylglycerophosphate (13-methyltetradecanoyl, iso-C15)  (cytosol)
   Genes: UGK_RS15045

87. isohexadecanoyl-glycerol-3-phosphate O-acyltransferase (G3PATI16), EC 2.3.1.15
   Glycerol 3-phosphate + proton + fa6coa,Iso-C16:0 CoA Isohexadecanoyl-CoA → 1-isohexadecanoyl-sn-glycerol 3-phosphate (14-methyl-pentadecanoyl, iso-C16) + Coenzyme A  (cytosol)
   Genes: UGK_RS14770 and UGK_RS15395

88. isohexadecanoyl-1-acylglycerol-3-phosphate O-acyltransferase (ACOAAGPATI16), EC 2.3.1.51
   1-isohexadecanoyl-sn-glycerol 3-phosphate (14-methyl-pentadecanoyl, iso-C16) + fa6coa,Iso-C16:0 CoA Isohexadecanoyl-CoA → Coenzyme A + proton + 1,2-diisohexadecanoyl-sn-glycerol 3-phosphate (14-methyl-pentadecanoyl, iso-C16)  (cytosol)
   Genes: UGK_RS17510

89. isohexadecanoyl-phosphatidate cytidylyltransferase (DASYNI16), EC 2.7.7.41
   CTP + proton + 1,2-diisohexadecanoyl-sn-glycerol 3-phosphate (14-methyl-pentadecanoyl, iso-C16) → CDP-1,2-diisohexadecanoylglycerol (14-methyl-pentadecanoyl, iso-C16) + Diphosphate  (cytosol)
   Genes: UGK_RS14935

90. isohexadecanoyl-CDPdiacylglycerolsn-glycerol-3-phosphate 3-phosphatidyltransferase (PGSAI16), EC 2.7.8.5
   CDP-1,2-diisohexadecanoylglycerol (14-methyl-pentadecanoyl, iso-C16) + Glycerol 3-phosphate → CMP + proton + Phosphatidylglycerophosphate (14-methylpentadecanoyl, iso-C16)  (cytosol)
   Genes: UGK_RS15045

91. isoheptadecanoyl-glycerol-3-phosphate O-acyltransferase (G3PATI17), EC 2.3.1.15
   Glycerol 3-phosphate + fa11coa, Iso-C17:0 CoA Isoheptadecanoyl-CoA → 1-isoheptadecanoyl-sn-glycerol 3-phosphate (15-methyl-hexadecanoyl, iso-C17) + Coenzyme A  (cytosol)
   Genes: UGK_RS15395 and UGK_RS14770

92. isoheptadecanoyl-1-acylglycerol-3-phosphate O-acyltransferase (ACOAAGPATI17), EC 2.3.1.51
   1-isoheptadecanoyl-sn-glycerol 3-phosphate (15-methyl-hexadecanoyl, iso-C17) + fa11coa, Iso-C17:0 CoA Isoheptadecanoyl-CoA → Coenzyme A + 1,2-diisoheptadecanoyl-sn-glycerol 3-phosphate (15-methyl-hexadecanoyl, iso-C17)  (cytosol)
   Genes: UGK_RS17510

93. isoheptadecanoyl-phosphatidate cytidylyltransferase (DASYNI17), EC 2.7.7.41
   CTP + proton + 1,2-diisoheptadecanoyl-sn-glycerol 3-phosphate (15-methyl-hexadecanoyl, iso-C17) → CDP-1,2-diisoheptadecanoylglycerol (15-methyl-hexadecanoyl, iso-C17) + Diphosphate  (cytosol)
   Genes: UGK_RS14935

94. isoheptadecanoyl-CDPdiacylglycerolsn-glycerol-3-phosphate 3-phosphatidyltransferase (PGSAI17), EC 2.7.8.5
   CDP-1,2-diisoheptadecanoylglycerol (15-methyl-hexadecanoyl, iso-C17) + Glycerol 3-phosphate → CMP + proton + Phosphatidylglycerophosphate (15-methyl-hexadecanoyl, iso-C17)  (cytosol)
   Genes: UGK_RS15045

95. isoheptadecanoyl-Phosphatidylglycerophosphate phosphohydrolase (PGPPI17), EC 3.1.3.27
   Water + Phosphatidylglycerophosphate (15-methyl-hexadecanoyl, iso-C17) → Phosphatidylglycerol (15-methyl-hexadecanoyl, iso-C17) + hydrogenphosphate  (cytosol)

96. isoheptadecanoyl-CDPdiacylglycerol-serine O-phosphatidyltransferase (PSSAI17), EC 2.7.8.8
   CDP-1,2-diisoheptadecanoylglycerol (15-methyl-hexadecanoyl, iso-C17) + L-serine → CMP + proton + Phosphatidylserine (15-methyl-hexadecanoyl, iso-C17)  (cytosol)

97. isoheptadecanoyl-phosphatidylserine decarboxylase (PSDI17), EC 4.1.1.65
   proton + Phosphatidylserine (15-methyl-hexadecanoyl, iso-C17) → Carbon dioxide + Phosphatidylethanolamine (15-methyl-hexadecanoyl, iso-C17)  (cytosol)

98. isoheptadecanoyl-phosphatidic acid phosphatase (PAI17P), EC 3.1.3.4
   Water + 1,2-diisoheptadecanoyl-sn-glycerol 3-phosphate (15-methyl-hexadecanoyl, iso-C17) → 1,2-Diisoheptadecanoyl-sn-glycerol + hydrogenphosphate  (cytosol)

99. isoheptadecanoyl-Diacylglycerol kinase (IHDGK), EC 2.7.1.107
   1,2-Diisoheptadecanoyl-sn-glycerol + ATP → ADP + proton + 1,2-diisoheptadecanoyl-sn-glycerol 3-phosphate (15-methyl-hexadecanoyl, iso-C17)  (cytosol)
   Genes: UGK_RS16750

100. glycerol-3-phosphate cytidylyltransferase (G3PCT), EC 2.7.7.39
   CTP + Glycerol 3-phosphate + proton → CDPglycerol + Diphosphate  (cytosol)
   Genes: UGK_RS11985

101. Glycerol-3-Phosphate Dehydrogenase (NAD) (G3PD1), EC 1.1.1.94
   Glycerol 3-phosphate + Nicotinamide adenine dinucleotide ⇌ Dihydroxyacetone phosphate + proton + Nicotinamide adenine dinucleotide - reduced  (cytosol)
   Genes: UGK_RS15975

102. Alkaline Phosphatase (ALKP), EC 3.1.3.1
   Dihydroxyacetone phosphate + Water → glycerone + hydrogenphosphate  (cytosol)
   Genes: UGK_RS08510

103. glycerol-3-phosphate dehydrogenase (NADP) (G3PD2), EC 1.1.1.94
   Glycerol 3-phosphate + Nicotinamide adenine dinucleotide phosphate → Dihydroxyacetone phosphate + proton + Nicotinamide adenine dinucleotide phosphate - reduced  (cytosol)
   Genes: UGK_RS15975

104. glycerol-3-phosphate dehydrogenase (ubiquinone-8) (G3PD5), EC 1.1.99.5
   Glycerol 3-phosphate + Ubiquinone-8 → Dihydroxyacetone phosphate + Ubiquinol-8  (cytosol)
   Genes: UGK_RS15130

105. glycerol-3-phosphate dehydrogenase (menaquinone-8) (G3PD6), EC 1.1.99.5
   Glycerol 3-phosphate + Menaquinone 8 → Dihydroxyacetone phosphate + Menaquinol 8  (cytosol)
   Genes: UGK_RS15130

106. glycerol-3-phosphate dehydrogenase (demethylmenaquinone-8) (G3PD7), EC 1.1.99.5
   2-Demethylmenaquinone 8 + Glycerol 3-phosphate → 2-Demethylmenaquinol 8 + Dihydroxyacetone phosphate  (cytosol)
   Genes: UGK_RS15130

107. glycerol 3 phosphate dehydrogenase FAD irreversible (G3PD8i)
   Flavin adenine dinucleotide oxidized + Glycerol 3-phosphate → Dihydroxyacetone phosphate + Flavin adenine dinucleotide reduced  (cytosol)
   Genes: UGK_RS15130

108. Phosphatidylserine syntase (n-C18:0) (PSSA180), EC 2.7.8.8
   CDP-1,2-dioctadecanoylglycerol + L-serine → CMP + proton + phosphatidylserine (dioctadecanoyl, n-C18:0)  (cytosol)

109. Phosphatidylserine decarboxylase (n-C18:0) (PSD180), EC 4.1.1.65
   proton + phosphatidylserine (dioctadecanoyl, n-C18:0) → Carbon dioxide + phosphatidylethanolamine (dioctadecanoyl, n-C18:0)  (cytosol)

110. anteisopentadecanoyl-UDP-glucosyltransferase (monoglucosyl) (AIPDUDPMG)
   1,2-Dianteisopentadecanoyl-sn-glycerol + UDPglucose ⇌ proton + Monoglucosyl-1,2 dianteisopentadecanoylglycerol + UDP  (cytosol)
   Genes: UGK_RS13725

111. anteisopentadecanoyl-UDP-glucosyltransferase (diglucosyl) (AIPDUDPG)
   Monoglucosyl-1,2 dianteisopentadecanoylglycerol + UDPglucose ⇌ Diglucosyl-1,2 dianteisopentadecanoylglycerol + proton + UDP  (cytosol)
   Genes: UGK_RS13725

112. 6-carboxyhexanoate-CoA ligase (CHCOAL), EC 6.2.1.14
   ATP + Coenzyme A + Pimelate → AMP + Pimeloyl-CoA + Diphosphate  (cytosol)

113. diacylglycerol kinase (n-C12:0) (DAGK120), EC 2.7.1.107
   1,2-Diacyl-sn-glycerol (didodecanoyl, n-C12:0) + ATP → ADP + proton + 1,2-didodecanoyl-sn-glycerol 3-phosphate  (cytosol)
   Genes: UGK_RS16750

114. diacylglycerol kinase (n-C14:0) (DAGK140), EC 2.7.1.107
   1,2-Diacyl-sn-glycerol (ditetradecanoyl, n-C14:0) + ATP → ADP + proton + 1,2-ditetradecanoyl-sn-glycerol 3-phosphate  (cytosol)
   Genes: UGK_RS16750

115. diacylglycerol kinase (n-C14:1) (DAGK141), EC 2.7.1.107
   1,2-Diacyl-sn-glycerol (ditetradec-7-enoyl, n-C14:1) + ATP → ADP + proton + 1,2-ditetradec-7-enoyl-sn-glycerol 3-phosphate  (cytosol)
   Genes: UGK_RS16750

116. diacylglycerol kinase (n-C16:0) (DAGK160), EC 2.7.1.107
   1,2-Diacyl-sn-glycerol (dihexadecanoyl, n-C16:0) + ATP → ADP + proton + 1,2-dihexadecanoyl-sn-glycerol 3-phosphate  (cytosol)
   Genes: UGK_RS16750

117. diacylglycerol kinase (n-C16:1) (DAGK161), EC 2.7.1.107
   1,2-Diacyl-sn-glycerol (dihexadec-9-enoyl, n-C16:1) + ATP → ADP + proton + 1,2-dihexadec-9-enoyl-sn-glycerol 3-phosphate  (cytosol)
   Genes: UGK_RS16750

118. diacylglycerol kinase (n-C18:1) (DAGK181), EC 2.7.1.107
   1,2-Diacyl-sn-glycerol (dioctadec-11-enoyl, n-C18:1) + ATP → ADP + proton + 1,2-dioctadec-11-enoyl-sn-glycerol 3-phosphate  (cytosol)
   Genes: UGK_RS16750

119. Glycerophosphodiester Phosphodiesterase (Glycerophosphocholine) (GPDDA1), EC 3.1.4.2, 3.1.4.46
   sn-Glycero-3-phosphocholine + Water → Choline + Glycerol 3-phosphate + proton  (cytosol)
   Genes: (UGK_RS09105 or UGK_RS14225) or (UGK_RS13445 or UGK_RS10000 or UGK_RS17480)

120. anteisopentadecanoyl-Diacylglycerol kinase (IAPDGK), EC 2.7.1.107
   1,2-Dianteisopentadecanoyl-sn-glycerol + ATP → ADP + proton + 1,2-dianteisopentadecanoyl-sn-glycerol 3-phosphate (12-methyl-tetradecanoyl, anteiso-C15)  (cytosol)
   Genes: UGK_RS16750

121. isohexadecanoyl-Diacylglycerol kinase (IHXDGK), EC 2.7.1.107
   1,2-Diisohexadecanoyl-sn-glycerol + ATP → ADP + proton + 1,2-diisohexadecanoyl-sn-glycerol 3-phosphate (14-methyl-pentadecanoyl, iso-C16)  (cytosol)
   Genes: UGK_RS16750

122. isopentadecanoyl-Diacylglycerol kinase (IPDGK), EC 2.7.1.107
   1,2-Diisopentadecanoyl-sn-glycerol + ATP → ADP + proton + 1,2-diisopentadecanoyl-sn-glycerol 3-phosphate (13-methyl-tetradecanoyl, iso-C15)  (cytosol)
   Genes: UGK_RS16750

123. isotetradecanoyl-Diacylglycerol kinase (ITDGK), EC 2.7.1.107
   1,2-Diisotetradecanoyl-sn-glycerol + ATP → ADP + proton + 1,2-diisotetradecanoyl-sn-glycerol 3-phosphate (12-methyl-tridecanoyl, iso-C14)  (cytosol)
   Genes: UGK_RS16750

124. Lysophospholipase L1 (2-acylglycerophosphoethanolamine, n-C12:0) (LPLIPAL1E120), EC 3.1.1.5
   1-Acyl-sn-glycero-3-phosphoethanolamine (n-C12:0) + Water → laurate + sn-Glycero-3-phosphoethanolamine + proton  (cytosol)
   Genes: UGK_RS15135 or UGK_RS04195

125. Glycerophosphodiester phosphodiesterase (Glycerophosphoethanolamine) (GPDDA2), EC 3.1.4.46
   sn-Glycero-3-phosphoethanolamine + Water → Ethanolamine + Glycerol 3-phosphate + proton  (cytosol)
   Genes: (UGK_RS09105 or UGK_RS14225) or (UGK_RS10000 or UGK_RS17480 or UGK_RS13445)

126. Lysophospholipase L1 (2-acylglycerophosphoethanolamine, n-C14:0) (LPLIPAL1E140), EC 3.1.1.5
   1-Acyl-sn-glycero-3-phosphoethanolamine (n-C14:0) + Water → sn-Glycero-3-phosphoethanolamine + proton + tetradecanoate (n-C14:0)  (cytosol)
   Genes: UGK_RS15135 or UGK_RS04195

127. Lysophospholipase L1 (2-acylglycerophosphoethanolamine, n-C14:1) (LPLIPAL1E141), EC 3.1.1.5
   1-Acyl-sn-glycero-3-phosphoethanolamine (n-C14:1) + Water → sn-Glycero-3-phosphoethanolamine + proton + tetradecenoate (n-C14:1)  (cytosol)
   Genes: UGK_RS04195 or UGK_RS15135

128. Lysophospholipase L1 (2-acylglycerophosphoethanolamine, n-C16:0) (LPLIPAL1E160), EC 3.1.1.5
   1-Acyl-sn-glycero-3-phosphoethanolamine (n-C16:0) + Water → sn-Glycero-3-phosphoethanolamine + proton + Hexadecanoate (n-C16:0)  (cytosol)
   Genes: UGK_RS04195 or UGK_RS15135

129. Lysophospholipase L1 (2-acylglycerophosphoethanolamine, n-C16:1) (LPLIPAL1E161), EC 3.1.1.5
   1-Acyl-sn-glycero-3-phosphoethanolamine (n-C16:1) + Water → sn-Glycero-3-phosphoethanolamine + proton + Hexadecenoate (n-C16:1)  (cytosol)
   Genes: UGK_RS04195 or UGK_RS15135

130. Lysophospholipase L1 (2-acylglycerophosphoethanolamine, n-C18:0) (LPLIPAL1E180), EC 3.1.1.5
   1-Acyl-sn-glycero-3-phosphoethanolamine (n-C18:0) + Water → sn-Glycero-3-phosphoethanolamine + proton + octadecanoate (n-C18:0)  (cytosol)
   Genes: UGK_RS04195 or UGK_RS15135

131. Lysophospholipase L1 (2-acylglycerophosphoethanolamine, n-C18:1) (LPLIPAL1E181), EC 3.1.1.5
   1-Acyl-sn-glycero-3-phosphoethanolamine (n-C18:1) + Water → sn-Glycero-3-phosphoethanolamine + proton + octadecenoate (n-C18:1)  (cytosol)
   Genes: UGK_RS04195 or UGK_RS15135

132. Lysophospholipase L1 (2-acylglycerophosphoglycerol, n-C12:0) (LPLIPAL1G120), EC 3.1.1.5
   1-Acyl-sn-glycero-3-phosphoglycerol (n-C12:0) + Water → laurate + Glycerophosphoglycerol + proton  (cytosol)
   Genes: UGK_RS15135 or UGK_RS04195

133. Glycerophosphodiester phosphodiesterase (Glycerophosphoglycerol) (GPDDA4), EC 3.1.4.46
   Glycerophosphoglycerol + Water → Glycerol 3-phosphate + Glycerol + proton  (cytosol)
   Genes: (UGK_RS09105 or UGK_RS14225) or (UGK_RS10000 or UGK_RS17480 or UGK_RS13445)

134. Lysophospholipase L1 (2-acylglycerophosphoglycerol, n-C14:0) (LPLIPAL1G140), EC 3.1.1.5
   1-Acyl-sn-glycero-3-phosphoglycerol (n-C14:0) + Water → Glycerophosphoglycerol + proton + tetradecanoate (n-C14:0)  (cytosol)
   Genes: UGK_RS04195 or UGK_RS15135

135. Lysophospholipase L1 (2-acylglycerophosphoglycerol, n-C14:1) (LPLIPAL1G141), EC 3.1.1.5
   1-Acyl-sn-glycero-3-phosphoglycerol (n-C14:1) + Water → Glycerophosphoglycerol + proton + tetradecenoate (n-C14:1)  (cytosol)
   Genes: UGK_RS15135 or UGK_RS04195

136. Lysophospholipase L1 (2-acylglycerophosphoglycerol, n-C16:0) (LPLIPAL1G160), EC 3.1.1.5
   1-Acyl-sn-glycero-3-phosphoglycerol (n-C16:0) + Water → Glycerophosphoglycerol + proton + Hexadecanoate (n-C16:0)  (cytosol)
   Genes: UGK_RS15135 or UGK_RS04195

137. Lysophospholipase L1 (2-acylglycerophosphoglycerol, n-C16:1) (LPLIPAL1G161), EC 3.1.1.5
   1-Acyl-sn-glycero-3-phosphoglycerol (n-C16:1) + Water → Glycerophosphoglycerol + proton + Hexadecenoate (n-C16:1)  (cytosol)
   Genes: UGK_RS04195 or UGK_RS15135

138. Lysophospholipase L1 (2-acylglycerophosphoglycerol, n-C18:0) (LPLIPAL1G180), EC 3.1.1.5
   1-Acyl-sn-glycero-3-phosphoglycerol (n-C18:0) + Water → Glycerophosphoglycerol + proton + octadecanoate (n-C18:0)  (cytosol)
   Genes: UGK_RS15135 or UGK_RS04195

139. Lysophospholipase L1 (2-acylglycerophosphoglycerol, n-C18:1) (LPLIPAL1G181), EC 3.1.1.5
   1-Acyl-sn-glycero-3-phosphoglycerol (n-C18:1) + Water → Glycerophosphoglycerol + proton + octadecenoate (n-C18:1)  (cytosol)
   Genes: UGK_RS15135 or UGK_RS04195

140. Lysophospholipase L2 (2-acylglycerophosphotidate, n-C12:0) (LPLIPAL2A120), EC 3.1.1.5
   2-dodecanoyl-sn-glycerol 3-phosphate + Water → laurate + Glycerol 3-phosphate + 2 proton  (cytosol)
   Genes: UGK_RS15135 or UGK_RS04195

141. Lysophospholipase L2 (2-acylglycerophosphotidate, n-C14:0) (LPLIPAL2A140), EC 3.1.1.5
   2-tetradecanoyl-sn-glycerol 3-phosphate + Water → Glycerol 3-phosphate + 2 proton + tetradecanoate (n-C14:0)  (cytosol)
   Genes: UGK_RS04195 or UGK_RS15135

142. Lysophospholipase L2 (2-acylglycerophosphotidate, n-C14:1) (LPLIPAL2A141), EC 3.1.1.5
   2-tetradec-7-enoyl-sn-glycerol 3-phosphate + Water → Glycerol 3-phosphate + 2 proton + tetradecenoate (n-C14:1)  (cytosol)
   Genes: UGK_RS04195 or UGK_RS15135

143. Lysophospholipase L2 (2-acylglycerophosphotidate, n-C16:0) (LPLIPAL2A160), EC 3.1.1.5
   2-hexadecanoyl-sn-glycerol 3-phosphate + Water → Glycerol 3-phosphate + 2 proton + Hexadecanoate (n-C16:0)  (cytosol)
   Genes: UGK_RS04195 or UGK_RS15135

144. Lysophospholipase L2 (2-acylglycerophosphotidate, n-C16:1) (LPLIPAL2A161), EC 3.1.1.5
   2-hexadec-9-enoyl-sn-glycerol 3-phosphate + Water → Glycerol 3-phosphate + 2 proton + Hexadecenoate (n-C16:1)  (cytosol)
   Genes: UGK_RS15135 or UGK_RS04195

145. Lysophospholipase L2 (2-acylglycerophosphotidate, n-C18:0) (LPLIPAL2A180), EC 3.1.1.5
   2-octadecanoyl-sn-glycerol 3-phosphate + Water → Glycerol 3-phosphate + 2 proton + octadecanoate (n-C18:0)  (cytosol)
   Genes: UGK_RS04195 or UGK_RS15135

146. Lysophospholipase L2 (2-acylglycerophosphotidate, n-C18:1) (LPLIPAL2A181), EC 3.1.1.5
   2-octadec-11-enoyl-sn-glycerol 3-phosphate + Water → Glycerol 3-phosphate + 2 proton + octadecenoate (n-C18:1)  (cytosol)
   Genes: UGK_RS15135 or UGK_RS04195

147. Lysophospholipase L2 (2-acylglycerophosphoethanolamine, n-C12:0) (LPLIPAL2E120), EC 3.1.1.5
   2-Acyl-sn-glycero-3-phosphoethanolamine (n-C12:0) + Water → laurate + sn-Glycero-3-phosphoethanolamine + proton  (cytosol)
   Genes: UGK_RS15135 or UGK_RS04195

148. Lysophospholipase L2 (2-acylglycerophosphoethanolamine, n-C14:0) (LPLIPAL2E140), EC 3.1.1.5
   2-Acyl-sn-glycero-3-phosphoethanolamine (n-C14:0) + Water → sn-Glycero-3-phosphoethanolamine + proton + tetradecanoate (n-C14:0)  (cytosol)
   Genes: UGK_RS15135 or UGK_RS04195

149. Lysophospholipase L2 (2-acylglycerophosphoethanolamine, n-C14:1) (LPLIPAL2E141), EC 3.1.1.5
   2-Acyl-sn-glycero-3-phosphoethanolamine (n-C14:1) + Water → sn-Glycero-3-phosphoethanolamine + proton + tetradecenoate (n-C14:1)  (cytosol)
   Genes: UGK_RS15135 or UGK_RS04195

150. Lysophospholipase L2 (2-acylglycerophosphoethanolamine, n-C16:0) (LPLIPAL2E160), EC 3.1.1.5
   2-Acyl-sn-glycero-3-phosphoethanolamine (n-C16:0) + Water → sn-Glycero-3-phosphoethanolamine + proton + Hexadecanoate (n-C16:0)  (cytosol)
   Genes: UGK_RS15135 or UGK_RS04195

151. Lysophospholipase L2 (2-acylglycerophosphoethanolamine, n-C16:1) (LPLIPAL2E161), EC 3.1.1.5
   2-Acyl-sn-glycero-3-phosphoethanolamine (n-C16:1) + Water → sn-Glycero-3-phosphoethanolamine + proton + Hexadecenoate (n-C16:1)  (cytosol)
   Genes: UGK_RS15135 or UGK_RS04195

152. Lysophospholipase L2 (2-acylglycerophosphoethanolamine, n-C18:0) (LPLIPAL2E180), EC 3.1.1.5
   2-Acyl-sn-glycero-3-phosphoethanolamine (n-C18:0) + Water → sn-Glycero-3-phosphoethanolamine + proton + octadecanoate (n-C18:0)  (cytosol)
   Genes: UGK_RS15135 or UGK_RS04195

153. Lysophospholipase L2 (2-acylglycerophosphoethanolamine, n-C18:1) (LPLIPAL2E181), EC 3.1.1.5
   2-Acyl-sn-glycero-3-phosphoethanolamine (n-C18:1) + Water → sn-Glycero-3-phosphoethanolamine + proton + octadecenoate (n-C18:1)  (cytosol)
   Genes: UGK_RS15135 or UGK_RS04195

154. Lysophospholipase L2 (2-acylglycerophosphoglycerol, n-C12:0) (LPLIPAL2G120), EC 3.1.1.5
   2-Acyl-sn-glycero-3-phosphoglycerol (n-C12:0) + Water → laurate + Glycerophosphoglycerol + proton  (cytosol)
   Genes: UGK_RS04195 or UGK_RS15135

155. Lysophospholipase L2 (2-acylglycerophosphoglycerol, n-C14:0) (LPLIPAL2G140), EC 3.1.1.5
   2-Acyl-sn-glycero-3-phosphoglycerol (n-C14:0) + Water → Glycerophosphoglycerol + proton + tetradecanoate (n-C14:0)  (cytosol)
   Genes: UGK_RS04195 or UGK_RS15135

156. Lysophospholipase L2 (2-acylglycerophosphoglycerol, n-C14:1) (LPLIPAL2G141), EC 3.1.1.5
   2-Acyl-sn-glycero-3-phosphoglycerol (n-C14:1) + Water → Glycerophosphoglycerol + proton + tetradecenoate (n-C14:1)  (cytosol)
   Genes: UGK_RS04195 or UGK_RS15135

157. Lysophospholipase L2 (2-acylglycerophosphoglycerol, n-C16:0) (LPLIPAL2G160), EC 3.1.1.5
   2-Acyl-sn-glycero-3-phosphoglycerol (n-C16:0) + Water → Glycerophosphoglycerol + proton + Hexadecanoate (n-C16:0)  (cytosol)
   Genes: UGK_RS04195 or UGK_RS15135

158. Lysophospholipase L2 (2-acylglycerophosphoglycerol, n-C16:1) (LPLIPAL2G161), EC 3.1.1.5
   2-Acyl-sn-glycero-3-phosphoglycerol (n-C16:1) + Water → Glycerophosphoglycerol + proton + Hexadecenoate (n-C16:1)  (cytosol)
   Genes: UGK_RS04195 or UGK_RS15135

159. Lysophospholipase L2 (2-acylglycerophosphoglycerol, n-C18:0) (LPLIPAL2G180), EC 3.1.1.5
   2-Acyl-sn-glycero-3-phosphoglycerol (n-C18:0) + Water → Glycerophosphoglycerol + proton + octadecanoate (n-C18:0)  (cytosol)
   Genes: UGK_RS04195 or UGK_RS15135

160. Lysophospholipase L2 (2-acylglycerophosphoglycerol, n-C18:1) (LPLIPAL2G181), EC 3.1.1.5
   2-Acyl-sn-glycero-3-phosphoglycerol (n-C18:1) + Water → Glycerophosphoglycerol + proton + octadecenoate (n-C18:1)  (cytosol)
   Genes: UGK_RS15135 or UGK_RS04195